mgen (cdanielmachado/carveme): genome-scale metabolic model of Mycoplasmoides genitalium G37
File mgen.xml in the GitHub repository cdanielmachado/carveme.
Description: This model was built with CarveMe version 1.4.1

The model has 730 reactions, 584 metabolites and 125 genes. Metabolites by compartment: cytosol 395, extracellular space 133, periplasm 56.
The model file names no subsystems; reactions are grouped by the subsystem or pathway that their identifiers have in BiGG, VMH, KEGG or MetaCyc, so a group may be only a fragment of its pathway.

Subsystems (reactions, genes):
- Exchange and demand reactions: 133, 0
- Transport: 98, 30
- Nucleotide Salvage Pathway: 55, 24
- Cofactor and Prosthetic Group Biosynthesis: 47, 15
- Transport, Inner Membrane: 37, 8
- Amino Acid Metabolism: 35, 4
- Nucleotide Metabolism: 31, 7
- Glycerophospholipid metabolism: 29, 5
- Alternate Carbon Metabolism: 27, 13
- Transport, Outer Membrane Porin: 19, 1
- Glycolysis / Gluconeogenesis: 18, 17
- Transport, extracellular: 17, 7
- Lipopolysaccharide Biosynthesis / Recycling: 10, 0
- Cell Envelope Biosynthesis: 8, 1
- Pentose phosphate pathway: 8, 5
- Transport, Outer Membrane: 7, 0
- Methionine Metabolism: 7, 5
- Cofactor and Prosthetic Group Metabolism: 7, 6
- Purine metabolism: 6, 3
- Oxidative Phosphorylation: 6, 4
- Folate Metabolism: 6, 4
- Pyruvate metabolism: 5, 5
- Tyrosine, Tryptophan, and Phenylalanine Metabolism: 5, 1
- Inorganic Ion Transport and Metabolism: 5, 2
- Lipid Metabolism: 4, 3
- Reactions with no subsystem: 4, 2
- Pyrimidine metabolism: 4, 3
- Amino acids and related molecules: 4, 1
- Murein Recycling: 3, 1
- Butanoate metabolism: 3, 2
- Energy Production and Conversion: 3, 4
- Membrane Lipid Metabolism: 3, 0
- Transport, ABC system: 3, 0
- Alternate Carbon and Nitrogen source, Dipeptide Metabolism: 3, 1
- Threonine and Lysine Metabolism: 3, 1
- Transport of unknown mechanism: 3, 0
- Valine, leucine, and isoleucine metabolism: 3, 0
- NAD Metabolism: 3, 2
- Valine, leucine and isoleucine degradation: 3, 4
- PHAs Metabolism: 2, 0
- Citric Acid Cycle: 2, 2
- Glycine, serine and threonine metabolism: 2, 3
- Carbohydrate Metabolism: 2, 1
- Cysteine Metabolism: 2, 3
- ATP-driven transport: 2, 2
- Starch and sucrose metabolism: 2, 0
- Aromatic Compound degradation: 2, 0
- Glycine and Serine Metabolism: 2, 1
- Purine and Pyrimidine Biosynthesis: 2, 1
- Murein Biosynthesis: 2, 0
- Biomass and maintenance functions: 2, 1
- Fructose and mannose metabolism: 1, 0
- Riboflavin metabolism: 1, 1
- Vitamins & Cofactor Biosynthesis: 1, 0
- Nucleotides and nucleic acids: 1, 1
- Nucleotides: 1, 0
- Arginine and proline metabolism: 1, 1
- Cofactor and Prosthetic Group Biosynthesis, Pantothenate and CoA Biosynthesis: 1, 0
- Phenylalanine, tyrosine and tryptophan biosynthesis: 1, 0
- Alanine and Aspartate Metabolism: 1, 0
- Cell Envelope Biosynthesis, Cellulose Metabolism: 1, 0
- Alternate Carbon and Nitrogen source, Amines and Polyamines Metabolism: 1, 0
- Membrane bioenergetics: 1, 0
- Fatty Acid Metabolism: 1, 0
- Fatty acid biosynthesis: 1, 0
- Alternate Carbon and Nitrogen source, D Amino acids Metabolism: 1, 0
- Fatty Acid Degradation: 1, 0
- Nitrogen metabolism: 1, 0
- Terpenoid backbone biosynthesis: 1, 0
- Alternate Carbon: 1, 0
- Gluconeogenesis: 1, 1
- TCA cycle: 1, 1
- Anaplerotic Reactions: 1, 1
- Vitamins and Cofactor Biosynthesis: 1, 0
- Histidine metabolism: 1, 1
- Carbohydrates and related molecules: 1, 0
- PEP-dependent transporter: 1, 2
- Sulfur metabolism: 1, 0
- Thiamine metabolism: 1, 0
- Aminosugar metabolism: 1, 0
- Lipopolysaccharide biosynthesis: 1, 0
- Secondary transporters: 1, 0

Biomass reaction Biomass reaction: 0.000223 10-Formyltetrahydrofolate [cytosol] + 0.513689 L-Alanine [cytosol] + 0.000223 S-Adenosyl-L-methionine [cytosol] + 0.295792 L-Arginine [cytosol] + 0.241055 L-Asparagine [cytosol] + 0.241055 L-Aspartate [cytosol] + 54.1248 ATP [cytosol] + 0.005205 Calcium [cytosol] + 0.005205 Chloride [cytosol] + 0.000576 Coenzyme A [cytosol] + 0.0001 Co2+ [cytosol] + 0.133508 CTP [cytosol] + 0.000709 Copper [cytosol] + 0.09158 L-Cysteine [cytosol] + 0.026166 DATP [cytosol] + 0.027017 DCTP [cytosol] + 0.027017 DGTP [cytosol] + 0.026166 DTTP [cytosol] + 0.000223 Flavin adenine dinucleotide oxidized [cytosol] + 0.006715 Fe2+ [cytosol] + 0.007808 Iron (Fe3+) [cytosol] + 0.26316 L-Glutamine [cytosol] + 0.26316 L-Glutamate [cytosol] + 0.612638 Glycine [cytosol] + 0.215096 GTP [cytosol] + 48.6015 H2O [cytosol] + 0.094738 L-Histidine [cytosol] + 0.290529 L-Isoleucine [cytosol] + 0.195193 Potassium [cytosol] + 0.019456 KDO(2)-lipid IV(A) [periplasm] + 0.450531 L-Leucine [cytosol] + 0.343161 L-Lysine [cytosol] + 0.153686 L-Methionine [cytosol] + 0.008675 Magnesium [cytosol] + 0.000223 5,10-Methylenetetrahydrofolate [cytosol] + 0.000691 Manganese [cytosol] + 0.0001 Menaquinol 8 [cytosol] + 0.013894 Two disacharide linked murein units, pentapeptide crosslinked tetrapeptide (A2pm->D-ala) (middle of chain) [periplasm] + 0.001831 Nicotinamide adenine dinucleotide [cytosol] + 0.000447 Nicotinamide adenine dinucleotide phosphate [cytosol] + 0.017868 Phosphatidylethanolamine (dihexadecanoyl, n-C16:0) [cytosol] + 0.045946 Phosphatidylethanolamine (dihexadecanoyl, n-C16:0) [periplasm] + 0.054154 Phosphatidylethanolamine (dihexadec-9enoyl, n-C16:1) [cytosol] + 0.02106 Phosphatidylethanolamine (dihexadec-9enoyl, n-C16:1) [periplasm] + 0.185265 L-Phenylalanine [cytosol] + 0.000223 Protoheme [cytosol] + 0.221055 L-Proline [cytosol] + 0.000223 Pyridoxal 5'-phosphate [cytosol] + 0.000223 Riboflavin C17H20N4O6 [cytosol] + 0.215792 L-Serine [cytosol] + 0.000223 Siroheme [cytosol] + 0.004338 Sulfate [cytosol] + 0.000223 5,6,7,8-Tetrahydrofolate [cytosol] + 0.000223 Thiamine diphosphate [cytosol] + 0.253687 L-Threonine [cytosol] + 0.056843 L-Tryptophan [cytosol] + 0.137896 L-Tyrosine [cytosol] + 0.144104 UTP [cytosol] + 0.423162 L-Valine [cytosol] + 0.000341 Zinc [cytosol] => 53.95 ADP [cytosol] + 53.95 H+ [cytosol] + 53.9457 Phosphate [cytosol] + 0.773903 Diphosphate [cytosol]